One subsystem of GCA_000010425.1 (dienerlab/2026_strain_course), a genome-scale metabolic model of an organism or community that the file does not name: 3 reactions.

reaction | equation | compartment | EC | gene rule | PMID
Acetate:CoA ligase (AMP-forming) | ATP + CoA + Acetate => PPi + H+ + AMP + Acetyl-CoA | cytosol | 6.2.1.1 | - | -
ATP:acetate adenylyltransferase | ATP + Acetate => PPi + Acetyl adenylate | cytosol | 6.2.1.1 | - | -
acetyl adenylate:CoA acetyltransferase | CoA + Acetyl adenylate => H+ + AMP + Acetyl-CoA | cytosol | 6.2.1.1 | - | -

Subsystem: acetate conversion to acetyl-CoA